One subsystem of Psychrobacter_sp__S10_bc08__testmultiplegenomes_RAST_fbamodel_SEED_model (TheMEMOLab/SalmonMicrobialGenomeAtlas_SMGA), a genome-scale metabolic model of Psychrobacter sp.: 3 reactions and 4 genes.
The model file names no subsystems; reactions are grouped by the subsystem or pathway that their identifiers have in BiGG, VMH, KEGG or MetaCyc, so a group may be only a fragment of its pathway.

1. 3 Hydroxybutanoate NAD plus oxidoreductase, EC 1.1.1.30
   NAD + (R)-3-Hydroxybutanoate ⇌ NADH + H+ + Acetoacetate  (cytosol_0)
   Genes: Psychrobacter_sp._S10_bc08__testmultiplegenomes.RAST.CDS.2724

2. succinyl CoA acetoacetate CoA transferase, EC 2.8.3.5
   Succinyl-CoA + Acetoacetate → Succinate + Acetoacetyl-CoA  (cytosol_0)
   Genes: Psychrobacter_sp._S10_bc08__testmultiplegenomes.RAST.CDS.2725 or Psychrobacter_sp._S10_bc08__testmultiplegenomes.RAST.CDS.2726

3. S 3 hydroxy 3 methylglutaryl CoA acetoacetate lyase acetyl CoA forming, EC 4.1.3.4
   HMG-CoA ⇌ Acetyl-CoA + Acetoacetate  (cytosol_0)
   Genes: Psychrobacter_sp._S10_bc08__testmultiplegenomes.RAST.CDS.408

Genes: Psychrobacter_sp._S10_bc08__testmultiplegenomes.RAST.CDS.2725, Psychrobacter_sp._S10_bc08__testmultiplegenomes.RAST.CDS.2726, Psychrobacter_sp._S10_bc08__testmultiplegenomes.RAST.CDS.2724, Psychrobacter_sp._S10_bc08__testmultiplegenomes.RAST.CDS.408

Subsystem: Synthesis and degradation of ketone bodies